SRR9222173.asm1 (Gibbons-Lab/2021_microbiome_course_data): Secondary transporters
Organism: an organism or community that the file does not name
6 reactions and 5 genes.
The model file names no subsystems; reactions are grouped by the subsystem or pathway that their identifiers have in BiGG, VMH, KEGG or MetaCyc, so a group may be only a fragment of its pathway.

reaction | equation | compartment | EC | gene rule | PMID
ABG4t2 | 4-aminobenzoate-glutamate [extracellular space] + H+ [extracellular space] -> 4-aminobenzoate-glutamate [cytosol] + H+ [cytosol] | several | - | k141_14_75 | -
CAt6 | Calcium [cytosol] + Sodium [extracellular space] <-> Calcium [extracellular space] + Sodium [cytosol] | several | - | k141_76_193 | -
GALt2_3 | Beta D-Galactose [extracellular space] + H+ [extracellular space] -> Beta D-Galactose [cytosol] + H+ [cytosol] | several | - | - | -
NAt6 | H+ [extracellular space] + Sodium [extracellular space] -> H+ [cytosol] + Sodium [cytosol] | several | - | k141_48_584 | -
D sorbitol transport in via proton symport | H+ [extracellular space] + D-Sorbitol [extracellular space] -> H+ [cytosol] + D-Sorbitol [cytosol] | several | - | k141_17_76 | -
Major Facilitator(MFS) TCDB:2.A.1.14.6 | Sodium [extracellular space] + Phosphate [extracellular space] -> Sodium [cytosol] + Phosphate [cytosol] | several | - | k141_72_166 | -